Porphyrin and chlorophyll metabolism in Legionella pneumophila subsp. pneumophila ATCC 43290
Subsystem of Path2Models BMID000000141784, a genome-scale metabolic model of Legionella pneumophila subsp. pneumophila ATCC 43290. It holds 15 reactions and 15 genes.
The model assigns no subsystems; reactions are grouped by the KEGG pathway of their KEGG reaction, so a group may be only a fragment of its pathway. Arrows are two-way because the pipeline did not curate directions.

reaction | equation | compartment | EC | gene rule | PMID
protoheme IX farnesyltransferase | H2O + heme b + Farnesyl diphosphate ⇌ diphosphate(3-) + ferroheme o | intracellular | 2.5.1.- | lp12_0415 | -
R07412 | ferroheme o ⇌ heme a | intracellular | - | lp12_0414 | -
L-glutamate:tRNA(Glu) ligase (AMP-forming) | ATP + L-glutamate + tRNA(Glu) ⇌ diphosphate(3-) + AMP + L-glutamyl-tRNA(Glu) | intracellular | 6.1.1.17, 6.1.1.24 | lp12_1850 | -
L-glutamate-semialdehyde: NADP+ oxidoreductase(L-glutamyl-tRNA(Glu)-forming) | H(+) + NADPH + L-glutamyl-tRNA(Glu) ⇌ (S)-4-amino-5-oxopentanoic acid zwitterion + NADP(+) + tRNA(Glu) | intracellular | 1.2.1.70 | lp12_2327 | -
(S)-4-Amino-5-oxopentanoate 4,5-aminomutase | 5-aminolevulinate ⇌ (S)-4-amino-5-oxopentanoic acid zwitterion | intracellular | 5.4.3.8 | lp12_0781 or lp12_1472 | -
protoheme ferro-lyase (protoporphyrin-forming) | 2 H(+) + heme b ⇌ Fe(2+) + Protoporphyrin | intracellular | 4.99.1.1 | lp12_0428 | -
S-adenosyl-L-methionine:uroporphyrin-III C-methyltransferase | H(+) + 2 S-adenosyl-L-homocysteine + dihydrosirohydrochlorin ⇌ 2 S-adenosyl-L-methionine + uroporphyrinogen III(8-) | intracellular | 2.1.1.107 | lp12_2729 | -
coproporphyrinogen-III:S-adenosyl-L-methionine oxidoreductase(decarboxylating) | 2 CO(2) + 2 5'-deoxyadenosine + protoporphyrinogen(2-) + 2 L-methionine zwitterion ⇌ 2 S-adenosyl-L-methionine + coproporphyrinogen III(4-) | intracellular | 1.3.99.22 | lp12_2347 or lp12_1196 | -
Coproporphyrinogen:oxygen oxidoreductase(decarboxylating) | 2 H(+) + dioxygen + coproporphyrinogen III(4-) ⇌ 2 CO(2) + 2 H2O + protoporphyrinogen(2-) | intracellular | 1.3.3.3 | lp12_1196 or lp12_2347 | -
Uroporphyrinogen-III carboxy-lyase | 4 H(+) + uroporphyrinogen III(8-) ⇌ 4 CO(2) + coproporphyrinogen III(4-) | intracellular | 4.1.1.37 | lp12_1969 | -
Uroporphyrinogen I carboxy-lyase | 4 H(+) + uroporphyrinogen I ⇌ 4 CO(2) + coproporphyrinogen I | intracellular | 4.1.1.37 | lp12_1969 | -
Hydroxymethylbilane hydro-lyase(cyclizing) | H2O + uroporphyrinogen III(8-) ⇌ preuroporphyrinogen(8-) | intracellular | 4.2.1.75 | lp12_2728 | -
porphobilinogen:(4-[2-carboxyethyl]-3-[carboxymethyl]pyrrol-2-yl)methyltransferase (hydrolysing) | H2O + 4 porphobilinogen(1-) ⇌ 4 NH4(+) + preuroporphyrinogen(8-) | intracellular | 2.5.1.61, 4.2.1.24, 4.3.1.8 | lp12_2727 | -
5-aminolevulinate hydro-lyase (adding 5-aminolevulinate and cyclizing; porphobilinogen-forming) | H(+) + 2 H2O + porphobilinogen(1-) ⇌ 2 5-aminolevulinate | intracellular | 4.2.1.24 | lp12_1747 | -
Hemoglobin:oxygen oxidoreductase (alpha-methylene-oxydizing, hydroxylating) | Fe(3+) + 3 H2O + carbon monoxide(1+) + biliverdin(2-) + FAD + globin ⇌ FADH2 + 3 dioxygen + hemoglobin | intracellular | 1.14.99.3 | lp12_0233 | -